Gut microbiome atlas model msp_1782: Glycolysis / Gluconeogenesis
Organism: Prevotella melaninogenica (metagenomic species pangenome msp_1782)
12 reactions.
The model file names no subsystems; reactions are grouped by the subsystem or pathway that their identifiers have in BiGG, VMH, KEGG or MetaCyc, so a group may be only a fragment of its pathway.

1. pyruvate:thiamin diphosphate acetaldehydetransferase (rxn00011), EC 1.2.4.1, 2.2.1.6, 4.1.1.1
   Pyruvate + TPP + H+ => CO2 + 2-Hydroxyethyl-ThPP  (cytosol)

2. Acetate:CoA ligase (AMP-forming) (rxn00175), EC 6.2.1.1
   ATP + CoA + Acetate + H+ => PPi + AMP + Acetyl-CoA  (cytosol)

3. ATP:oxaloacetate carboxy-lyase (transphosphorylating) (rxn00247), EC 4.1.1.49
   ATP + Oxaloacetate + H+ => ADP + CO2 + Phosphoenolpyruvate  (cytosol)

4. 2-Phospho-D-glycerate hydro-lyase (rxn00459), EC 4.2.1.11
   2-Phospho-D-glycerate <=> H2O + Phosphoenolpyruvate  (cytosol)

5. alpha-D-Glucose 1-phosphate 1,6-phosphomutase (rxn00704), EC 5.4.2.2, 5.4.2.5
   Glucose-1-phosphate <=> D-glucose-6-phosphate  (cytosol)

6. alpha-D-Glucose 6-phosphate ketol-isomerase (rxn01977), EC 5.1.3.15, 5.3.1.9
   D-glucose-6-phosphate <=> beta-D-Glucose 6-phosphate  (cytosol)

7. beta-D-Glucose 6-phosphate ketol-isomerase (rxn02380), EC 5.3.1.9
   beta-D-Glucose 6-phosphate <=> D-fructose-6-phosphate  (cytosol)

8. D-Glyceraldehyde-3-phosphate ketol-isomerase (rxn00747), EC 5.3.1.1
   Glyceraldehyde3-phosphate <=> Glycerone-phosphate  (cytosol)

9. ATP:3-phospho-D-glycerate 1-phosphotransferase (rxn01100), EC 2.7.2.3
   ADP + 1,3-Bisphospho-D-glycerate => ATP + H+ + 3-Phosphoglycerate  (cytosol)

10. 2-Phospho-D-glycerate 2,3-phosphomutase (rxn01106), EC 5.4.2.1, 5.4.2.4
   2-Phospho-D-glycerate <=> 3-Phosphoglycerate  (cytosol)

11. alpha-D-Glucose 1-epimerase (rxn01171), EC 5.1.3.3
   D-Glucose <=> beta-D-Glucose  (cytosol)

12. pyruvate:ferredoxin 2-oxidoreductase (CoA-acetylating) (rxn13974), EC 1.2.7.1
   CoA + Pyruvate + 2 Oxidizedferredoxin => CO2 + Acetyl-CoA + 2 H+ + 2 Reducedferredoxin  (cytosol)